A KEGG organism pathway
Organism: Caulobacter inopinatus (Prokaryotes > Bacteria > Alphaproteobacteria > Caulobacter)
The steps and any description are KEGG's general ones. This genome's genes are matched to them by orthology.
Only part of this genome's gene assignments is listed here.

Reactions:
* Pyruvate => (S)-2-Acetolactate. (S)-2-Acetolactate + CO2 <=> 2 Pyruvate (R00226, EC 2.2.1.6). Catalysed by acetolactate synthase I/III small subunit: ilvN (ABOZ73_14670).
* (S)-2-Acetolactate <=> 3-Hydroxy-3-methyl-2-oxobutanoic acid (R05071, EC 1.1.1.86). Catalysed by ketol-acid reductoisomerase: ilvC (ABOZ73_14600).
* 3-Hydroxy-3-methyl-2-oxobutanoic acid => (R)-2,3-Dihydroxy-3-methylbutanoate. (R)-2,3-Dihydroxy-3-methylbutanoate + NADP+ <=> 3-Hydroxy-3-methyl-2-oxobutanoic acid + NADPH + H+ (R04440, EC 1.1.1.86). Catalysed by ketol-acid reductoisomerase: ilvC.
* 2-Oxobutanoate => (S)-2-Aceto-2-hydroxybutanoate. Pyruvate + 2-Oxobutanoate <=> (S)-2-Aceto-2-hydroxybutanoate + CO2 (R08648, EC 2.2.1.6). Catalysed by acetolactate synthase I/III small subunit: ilvN.
* (S)-2-Aceto-2-hydroxybutanoate <=> (R)-3-Hydroxy-3-methyl-2-oxopentanoate (R05069, EC 1.1.1.86). Catalysed by ketol-acid reductoisomerase: ilvC.
* (R)-3-Hydroxy-3-methyl-2-oxopentanoate => (R)-2,3-Dihydroxy-3-methylpentanoate. (R)-2,3-Dihydroxy-3-methylpentanoate + NADP+ <=> (R)-3-Hydroxy-3-methyl-2-oxopentanoate + NADPH + H+ (R05068, EC 1.1.1.86). Catalysed by ketol-acid reductoisomerase: ilvC.
* N-Acetyl-L-glutamate => N-Acetyl-L-glutamate 5-phosphate. ATP + N-Acetyl-L-glutamate <=> ADP + N-Acetyl-L-glutamate 5-phosphate (R02649, EC 2.7.2.8). Catalysed by acetylglutamate kinase: argB (ABOZ73_06090).
* N-Acetyl-L-glutamate 5-phosphate => N-Acetyl-L-glutamate 5-semialdehyde. N-Acetyl-L-glutamate 5-semialdehyde + Orthophosphate + NADP+ <=> N-Acetyl-L-glutamate 5-phosphate + NADPH + H+ (R03443, EC 1.2.1.38). Catalysed by N-acetyl-gamma-glutamyl-phosphate reductase: argC (ABOZ73_18565).
* D-erythro-3-Methylmalate => 2-Oxobutanoate. 2-Oxobutanoate + CO2 + NADH + H+ <=> D-erythro-3-Methylmalate + NAD+ (R00994, EC 1.1.1.85). Catalysed by 3-isopropylmalate dehydrogenase: leuB (ABOZ73_06005).
* Oxaloacetate + Acetyl-CoA => Citrate. Citrate + CoA <=> Acetyl-CoA + H2O + Oxaloacetate (R00351, EC 2.3.3.1). Catalysed by citrate synthase: gltA (ABOZ73_19050).
* (2R,3S)-3-Isopropylmalate => (2S)-2-Isopropyl-3-oxosuccinate. (2R,3S)-3-Isopropylmalate + NAD+ <=> (2S)-2-Isopropyl-3-oxosuccinate + NADH + H+ (R04426, EC 1.1.1.85). Catalysed by 3-isopropylmalate dehydrogenase: leuB.
* 2-Oxoglutarate => Succinyl-CoA. 2-Oxoglutarate + CoA + NAD+ <=> Succinyl-CoA + CO2 + NADH + H+ (R08549, EC 1.2.1.105). Catalysed by dihydrolipoyl dehydrogenase: lpdA (ABOZ73_12460), lpdA (ABOZ73_19140); 2-oxoglutarate dehydrogenase E2 component (dihydrolipoamide succinyltransferase): odhB (ABOZ73_12450).
* 2-Oxoadipate => Glutaryl-CoA. 2-Oxoadipate + CoA + NAD+ <=> Glutaryl-CoA + CO2 + NADH + H+ (R01933, EC 1.2.1.-). Catalysed by dihydrolipoyl dehydrogenase: lpdA; 2-oxoglutarate dehydrogenase E2 component (dihydrolipoamide succinyltransferase): odhB.
* Pyruvate => Acetyl-CoA. Pyruvate + CoA + NAD+ <=> Acetyl-CoA + CO2 + NADH + H+ (R00209, EC 1.2.1.104). Catalysed by pyruvate dehydrogenase E1 component subunit alpha: pdhA (ABOZ73_19125); dihydrolipoyl dehydrogenase: lpdA.
* 3-Methyl-2-oxobutanoic acid => 2-Methylpropanoyl-CoA. 3-Methyl-2-oxobutanoic acid + CoA + NAD+ <=> 2-Methylpropanoyl-CoA + CO2 + NADH + H+ (R01210, EC 1.2.1.25). Catalysed by dihydrolipoyl dehydrogenase: lpdA.
* (S)-3-Methyl-2-oxopentanoic acid => (S)-2-Methylbutanoyl-CoA. (S)-3-Methyl-2-oxopentanoic acid + CoA + NAD+ <=> (S)-2-Methylbutanoyl-CoA + CO2 + NADH + H+ (R03171, EC 1.2.1.25). Catalysed by dihydrolipoyl dehydrogenase: lpdA.
* (2R,3S)-3-Isopropylmalate => 4-Methyl-2-oxopentanoate. (2R,3S)-3-Isopropylmalate + NAD+ <=> 4-Methyl-2-oxopentanoate + CO2 + NADH + H+ (R10052, EC 1.1.1.85). Catalysed by 3-isopropylmalate dehydrogenase: leuB.
* 4-Methyl-2-oxopentanoate => 3-Methylbutanoyl-CoA. 4-Methyl-2-oxopentanoate + CoA + NAD+ <=> 3-Methylbutanoyl-CoA + CO2 + NADH + H+ (R01651, EC 1.2.1.25). Catalysed by dihydrolipoyl dehydrogenase: lpdA.

This pathway is 2-Oxocarboxylic acid metabolism - Caulobacter inopinatus.
KEGG pathway ciw01210
Class: Pathway map

2-Oxocarboxylic acids, also called 2-oxo acids and alpha-keto acids, are the most elementary set of metabolites that includes pyruvate (2-oxopropanoate), 2-oxobutanoate, oxaloacetate (2-oxosuccinate) and 2-oxoglutarate. This diagram illustrates the architecture of chain extension and modification reaction modules for 2-oxocarboxylic acids. The chain extension module RM001 is a tricarboxylic pathway where acetyl-CoA derived carbon is used to extend the chain length by one. The chain modification modules RM002 (including RM032) and RM033, together with a reductive amination step (RC00006 or RC00036), generate basic and branched-chain amino acids, respectively. The modification module RM030 is used in the biosynthesis of glucosinolates, a class of plant secondary metabolites, for conversion to oxime followed by addition of thio-glucose moiety. Furthermore, the chain extension from 2-oxoadipate to 2-oxosuberate is followed by coenzyme B biosynthesis in methonogenic archaea.

Modules complete in this genome:
* Citrate cycle, first carbon oxidation, oxaloacetate => 2-oxoglutarate (M00010)
